# RNA polymerase - Streptomyces sp. VB1
KEGG pathway stvb03020
Organism: Streptomyces sp. VB1 (Prokaryotes > Bacteria > Actinomycetota > Streptomyces)
Projected from a reference pathway through KEGG orthologs, so not all of it need apply to this organism.
Only part of this genome's gene assignments is listed here.
Class: Genetic Information Processing > Transcription

[Genes]
  rpoB (OH133_15040): DNA-directed RNA polymerase subunit beta [K03043; EC 2.7.7.6]
  OH133_15035: DNA-directed RNA polymerase subunit beta' [K03046; EC 2.7.7.6]
  rpoZ (OH133_32880): DNA-directed RNA polymerase subunit omega [K03060; EC 2.7.7.6]
